428 (emmaatlls/git_repository_emma): Threonine and Lysine Metabolism
Organism: an organism or community that the file does not name
16 reactions and 23 genes.
The model file names no subsystems; reactions are grouped by the subsystem or pathway that their identifiers have in BiGG, VMH, KEGG or MetaCyc, so a group may be only a fragment of its pathway.

1. Aspartate kinase, EC 2.7.2.4
   L-Aspartate + ATP <-> 4-Phospho-L-aspartate + ADP  (cytosol)
   Genes: IHNGAE_02935

2. Aspartate-semialdehyde dehydrogenase, EC 1.2.1.11
   L-Aspartate 4-semialdehyde + NADP+ + Phosphate <-> 4-Phospho-L-aspartate + H+ + NADPH  (cytosol)
   Genes: IHNGAE_04008

3. L-allo-threonine dehydrogenase, EC 1.1.1.381
   L-Allo-threonine + NADP+ <-> L-2-Amino-3-oxobutanoate + H+ + NADPH  (cytosol)
   Genes: IHNGAE_00350

4. Homoserine dehydrogenase (NADPH), EC 1.1.1.3
   L-Homoserine + NADP+ <-> L-Aspartate 4-semialdehyde + H+ + NADPH  (cytosol)
   Genes: IHNGAE_03984

5. Dihydrodipicolinate synthase
   L-Aspartate 4-semialdehyde + Pyruvate -> 2,3-Dihydrodipicolinate + 2 H2O + H+  (cytosol)
   Genes: IHNGAE_02851 or IHNGAE_03873 or IHNGAE_03979

6. Dihydrodipicolinate reductase (NADPH), EC 1.3.1.26
   2,3-Dihydrodipicolinate + H+ + NADPH -> NADP+ + 2,3,4,5-Tetrahydrodipicolinate  (cytosol)
   Genes: IHNGAE_00020

7. Tetrahydrodipicolinate succinylase, EC 2.3.1.117
   H2O + Succinyl-CoA + 2,3,4,5-Tetrahydrodipicolinate -> CoA + N-Succinyl-2-L-amino-6-oxoheptanedioate  (cytosol)
   Genes: IHNGAE_03073

8. Succinyldiaminopimelate transaminase, EC 2.6.1.17
   2-Oxoglutarate + N-Succinyl-LL-2,6-diaminoheptanedioate <-> L-Glutamate + N-Succinyl-2-L-amino-6-oxoheptanedioate  (cytosol)
   Genes: IHNGAE_00015 or IHNGAE_02638 or IHNGAE_02839 or IHNGAE_03072

9. Homoserine kinase, EC 2.7.1.39
   ATP + L-Homoserine -> ADP + H+ + O-Phospho-L-homoserine  (cytosol)
   Genes: IHNGAE_04133

10. Threonine synthase, EC 4.2.3.1
   H2O + O-Phospho-L-homoserine -> Phosphate + L-Threonine  (cytosol)
   Genes: IHNGAE_03982

11. Threonine aldolase, EC 4.1.2.48, 4.1.2.5
   L-Threonine -> Acetaldehyde + Glycine  (cytosol)
   Genes: IHNGAE_00952 or IHNGAE_03662

12. Succinyl-diaminopimelate desuccinylase, EC 3.5.1.18
   H2O + N-Succinyl-LL-2,6-diaminoheptanedioate -> LL-2,6-Diaminoheptanedioate + Succinate  (cytosol)
   Genes: IHNGAE_01678 or IHNGAE_03075

13. Diaminopimelate epimerase, EC 5.1.1.7
   LL-2,6-Diaminoheptanedioate <-> Meso-2,6-Diaminoheptanedioate  (cytosol)
   Genes: IHNGAE_01311

14. Diaminopimelate decarboxylase, EC 4.1.1.20
   Meso-2,6-Diaminoheptanedioate + H+ -> CO2 + L-Lysine  (cytosol)
   Genes: IHNGAE_04361

15. Lysine decarboxylase, EC 4.1.1.18
   H+ + L-Lysine -> 1,5-Diaminopentane + CO2  (cytosol)
   Genes: IHNGAE_02427 or IHNGAE_02615

16. L-allo-Threonine Aldolase
   L-Allo-threonine -> Acetaldehyde + Glycine  (cytosol)
   Genes: IHNGAE_00952 or IHNGAE_03662

Genes: IHNGAE_04008, IHNGAE_02935, IHNGAE_00350, IHNGAE_04361, IHNGAE_01311, IHNGAE_00020, IHNGAE_02851, IHNGAE_03873, IHNGAE_03979, IHNGAE_03984, IHNGAE_04133, IHNGAE_02427, IHNGAE_02615, IHNGAE_01678, IHNGAE_03075, IHNGAE_00015, IHNGAE_02638, IHNGAE_02839, IHNGAE_03072, IHNGAE_03073, IHNGAE_00952, IHNGAE_03662, IHNGAE_03982